One subsystem of pcSecKmarx_NG (edkerk/pcSecYeastSpecies), a genome-scale metabolic model of an organism or community that the file does not name: 21501 reactions and 269 genes (part 32 of 104).
The model file names no subsystems; reactions are grouped by the subsystem or pathway that their identifiers have in BiGG, VMH, KEGG or MetaCyc, so a group may be only a fragment of its pathway.

reaction | equation | compartment | EC | gene rule | PMID
KLMA_70456_M8_COPII_TransM_ERGL1B_sec_Sec12p_Sar1p_Sec23p_Sec24p_Bet1p_Bos1p_complex Pre budding complex forming for soluble proteins | H2O[endoplasmic reticulum] + GTP [endoplasmic reticulum] + KLMA_70456_M8 [endoplasmic reticulum] -> H+[endoplasmic reticulum] + GDP [endoplasmic reticulum] + phosphate [endoplasmic reticulum] + KLMA_70456_M8_COP_coated [endoplasmic reticulum] | several | - | - | -
KLMA_70456_M8_COPII_common_ERGLA_Sec12p_Sar1p_Sec23p_Sec24p_Erv29p COPII formation | KLMA_70456_M8_COP_coated [endoplasmic reticulum] -> KLMA 70456 M8 COP coated [cytoplasm] | several | - | - | -
KLMA_70456_M8_COPII_common_ERGLA_Ypt1p_Uso1p_bug1p_Bet3p_Bet5p_Trs20p_Trs23p_Trs31p_Trs33p COPII fusion | H2O [cytoplasm] + GTP [cytoplasm] + KLMA 70456 M8 COP coated [cytoplasm] -> H+ [cytoplasm] + phosphate [cytoplasm] + GDP [cytoplasm] + KLMA 70456 M8[Golgi] [Golgi] | several | - | - | -
KLMA 70456 M9 ERAD misfold sec Kar2p complex | 18 H2O[endoplasmic reticulum] + 18 ATP [endoplasmic reticulum] + KLMA_70456_M9 [endoplasmic reticulum] -> 18 H+[endoplasmic reticulum] + 18 phosphate [endoplasmic reticulum] + 18 ADP [endoplasmic reticulum] + KLMA_70456_M9_misf [endoplasmic reticulum] | several | - | - | -
KLMA_70456_M9_ER demanosylation_s_ERAD3A_sec_Mns1p_complex | 5 H2O[endoplasmic reticulum] + KLMA_70456_M9_misf_G1 [endoplasmic reticulum] -> 5 D-mannose [endoplasmic reticulum] + KLMA_70456_M9_misf_G2 [endoplasmic reticulum] | several | - | - | -
KLMA_70456_M9_ERNG_FL_NG_Htm1p_Pdi1P complex ER demanosylation | 5 H2O[endoplasmic reticulum] + KLMA_70456_M9_misf_G2 [endoplasmic reticulum] -> 5 D-mannose [endoplasmic reticulum] + KLMA_70456_M9_misf_G3 [endoplasmic reticulum] | several | - | - | -
KLMA 70456 M9 cycle accumulation sec acc kar2p complex | 180 H2O[endoplasmic reticulum] + 180 ATP [endoplasmic reticulum] + KLMA_70456_M9_misf2 [endoplasmic reticulum] -> 180 H+[endoplasmic reticulum] + 180 phosphate [endoplasmic reticulum] + 180 ADP [endoplasmic reticulum] + KLMA_70456_M9_misfolding_acc [endoplasmic reticulum] | several | - | - | -
KLMA 70459 ERAD misfold sec Kar2p complex | 12 H2O[endoplasmic reticulum] + 12 ATP [endoplasmic reticulum] + KLMA_70459 [endoplasmic reticulum] -> 12 H+[endoplasmic reticulum] + 12 phosphate [endoplasmic reticulum] + 12 ADP [endoplasmic reticulum] + KLMA_70459_misf [endoplasmic reticulum] | several | - | - | -
KLMA 70459 cycle accumulation sec acc kar2p complex | 120 H2O[endoplasmic reticulum] + 120 ATP [endoplasmic reticulum] + KLMA_70459_misf2 [endoplasmic reticulum] -> 120 H+[endoplasmic reticulum] + 120 phosphate [endoplasmic reticulum] + 120 ADP [endoplasmic reticulum] + KLMA_70459_misfolding_acc [endoplasmic reticulum] | several | - | - | -
KLMA_70459_COPII_TransM_ERGL1B_sec_Sec12p_Sar1p_Sec23p_Sec24p_Bet1p_Bos1p_complex Pre budding complex forming for soluble proteins | H2O[endoplasmic reticulum] + GTP [endoplasmic reticulum] + KLMA_70459 [endoplasmic reticulum] -> H+[endoplasmic reticulum] + GDP [endoplasmic reticulum] + phosphate [endoplasmic reticulum] + KLMA_70459_COP_coated [endoplasmic reticulum] | several | - | - | -
KLMA_70459_COPII_common_ERGLA_Sec12p_Sar1p_Sec23p_Sec24p_Erv29p COPII formation | KLMA_70459_COP_coated [endoplasmic reticulum] -> KLMA 70459 COP coated [cytoplasm] | several | - | - | -
KLMA_70459_COPII_common_ERGLA_Ypt1p_Uso1p_bug1p_Bet3p_Bet5p_Trs20p_Trs23p_Trs31p_Trs33p COPII fusion | H2O [cytoplasm] + GTP [cytoplasm] + KLMA 70459 COP coated [cytoplasm] -> H+ [cytoplasm] + phosphate [cytoplasm] + GDP [cytoplasm] + KLMA_70459[Golgi] [Golgi] | several | - | - | -
KLMA 70462 ERAD misfold sec Kar2p complex | 13 H2O[endoplasmic reticulum] + 13 ATP [endoplasmic reticulum] + KLMA_70462 [endoplasmic reticulum] -> 13 H+[endoplasmic reticulum] + 13 phosphate [endoplasmic reticulum] + 13 ADP [endoplasmic reticulum] + KLMA_70462_misf [endoplasmic reticulum] | several | - | - | -
KLMA 70462 cycle accumulation sec acc kar2p complex | 130 H2O[endoplasmic reticulum] + 130 ATP [endoplasmic reticulum] + KLMA_70462_misf2 [endoplasmic reticulum] -> 130 H+[endoplasmic reticulum] + 130 phosphate [endoplasmic reticulum] + 130 ADP [endoplasmic reticulum] + KLMA_70462_misfolding_acc [endoplasmic reticulum] | several | - | - | -
KLMA_70462_COPII_TransM_ERGL1B_sec_Sec12p_Sar1p_Sec23p_Sec24p_Bet1p_Bos1p_complex Pre budding complex forming for soluble proteins | H2O[endoplasmic reticulum] + GTP [endoplasmic reticulum] + KLMA_70462 [endoplasmic reticulum] -> H+[endoplasmic reticulum] + GDP [endoplasmic reticulum] + phosphate [endoplasmic reticulum] + KLMA_70462_COP_coated [endoplasmic reticulum] | several | - | - | -
KLMA_70462_COPII_common_ERGLA_Sec12p_Sar1p_Sec23p_Sec24p_Erv29p COPII formation | KLMA_70462_COP_coated [endoplasmic reticulum] -> KLMA 70462 COP coated [cytoplasm] | several | - | - | -
KLMA_70462_COPII_common_ERGLA_Ypt1p_Uso1p_bug1p_Bet3p_Bet5p_Trs20p_Trs23p_Trs31p_Trs33p COPII fusion | H2O [cytoplasm] + GTP [cytoplasm] + KLMA 70462 COP coated [cytoplasm] -> H+ [cytoplasm] + phosphate [cytoplasm] + GDP [cytoplasm] + KLMA_70462[Golgi] [Golgi] | several | - | - | -
KLMA_80005_ERNG_FLI_NG_Cwh41p_complex ER Glycan trimming I | H2O[endoplasmic reticulum] + KLMA_80005_G3M9 [endoplasmic reticulum] -> D-glucose[endoplasmic reticulum] + KLMA_80005_G2M9 [endoplasmic reticulum] | several | - | - | -
KLMA_80005_ERNG_FLII_NG_Rot2p_complex ER Glycan trimming II | H2O[endoplasmic reticulum] + KLMA_80005_G2M9 [endoplasmic reticulum] -> D-glucose[endoplasmic reticulum] + KLMA_80005_G1M9 [endoplasmic reticulum] | several | - | - | -
KLMA_80005_ERNG_FLIII_NG_Rot2p_complex ER Glycan trimming III | H2O[endoplasmic reticulum] + KLMA_80005_G1M9 [endoplasmic reticulum] -> D-glucose[endoplasmic reticulum] + KLMA_80005_M9 [endoplasmic reticulum] | several | - | - | -
KLMA_80005_ERNG_FLIV_NG_Mns1p_complex ER demanosylation I | H2O[endoplasmic reticulum] + KLMA_80005_M9 [endoplasmic reticulum] -> D-mannose [endoplasmic reticulum] + KLMA_80005_M8 [endoplasmic reticulum] | several | - | - | -
KLMA_80005_M8_COPII_TransM_ERGL1B_sec_Sec12p_Sar1p_Sec23p_Sec24p_Bet1p_Bos1p_complex Pre budding complex forming for soluble proteins | H2O[endoplasmic reticulum] + GTP [endoplasmic reticulum] + KLMA_80005_M8 [endoplasmic reticulum] -> H+[endoplasmic reticulum] + GDP [endoplasmic reticulum] + phosphate [endoplasmic reticulum] + KLMA_80005_M8_COP_coated [endoplasmic reticulum] | several | - | - | -
KLMA_80005_M8_COPII_common_ERGLA_Sec12p_Sar1p_Sec23p_Sec24p_Erv29p COPII formation | KLMA_80005_M8_COP_coated [endoplasmic reticulum] -> KLMA 80005 M8 COP coated [cytoplasm] | several | - | - | -
KLMA_80005_M8_COPII_common_ERGLA_Ypt1p_Uso1p_bug1p_Bet3p_Bet5p_Trs20p_Trs23p_Trs31p_Trs33p COPII fusion | H2O [cytoplasm] + GTP [cytoplasm] + KLMA 80005 M8 COP coated [cytoplasm] -> H+ [cytoplasm] + phosphate [cytoplasm] + GDP [cytoplasm] + KLMA 80005 M8[Golgi] [Golgi] | several | - | - | -
KLMA 80005 M9 ERAD misfold sec Kar2p complex | 11 H2O[endoplasmic reticulum] + 11 ATP [endoplasmic reticulum] + KLMA_80005_M9 [endoplasmic reticulum] -> 11 H+[endoplasmic reticulum] + 11 phosphate [endoplasmic reticulum] + 11 ADP [endoplasmic reticulum] + KLMA_80005_M9_misf [endoplasmic reticulum] | several | - | - | -
KLMA_80005_M9_ER demanosylation_s_ERAD3A_sec_Mns1p_complex | H2O[endoplasmic reticulum] + KLMA_80005_M9_misf_G1 [endoplasmic reticulum] -> D-mannose [endoplasmic reticulum] + KLMA_80005_M9_misf_G2 [endoplasmic reticulum] | several | - | - | -
KLMA_80005_M9_ERNG_FL_NG_Htm1p_Pdi1P complex ER demanosylation | H2O[endoplasmic reticulum] + KLMA_80005_M9_misf_G2 [endoplasmic reticulum] -> D-mannose [endoplasmic reticulum] + KLMA_80005_M9_misf_G3 [endoplasmic reticulum] | several | - | - | -
KLMA 80005 M9 cycle accumulation sec acc kar2p complex | 110 H2O[endoplasmic reticulum] + 110 ATP [endoplasmic reticulum] + KLMA_80005_M9_misf2 [endoplasmic reticulum] -> 110 H+[endoplasmic reticulum] + 110 phosphate [endoplasmic reticulum] + 110 ADP [endoplasmic reticulum] + KLMA_80005_M9_misfolding_acc [endoplasmic reticulum] | several | - | - | -
KLMA 80006 ERAD misfold sec Kar2p complex | 14 H2O[endoplasmic reticulum] + 14 ATP [endoplasmic reticulum] + KLMA_80006 [endoplasmic reticulum] -> 14 H+[endoplasmic reticulum] + 14 phosphate [endoplasmic reticulum] + 14 ADP [endoplasmic reticulum] + KLMA_80006_misf [endoplasmic reticulum] | several | - | - | -
KLMA 80006 cycle accumulation sec acc kar2p complex | 140 H2O[endoplasmic reticulum] + 140 ATP [endoplasmic reticulum] + KLMA_80006_misf2 [endoplasmic reticulum] -> 140 H+[endoplasmic reticulum] + 140 phosphate [endoplasmic reticulum] + 140 ADP [endoplasmic reticulum] + KLMA_80006_misfolding_acc [endoplasmic reticulum] | several | - | - | -
KLMA_80006_COPII_TransM_ERGL1B_sec_Sec12p_Sar1p_Sec23p_Sec24p_Bet1p_Bos1p_complex Pre budding complex forming for soluble proteins | H2O[endoplasmic reticulum] + GTP [endoplasmic reticulum] + KLMA_80006 [endoplasmic reticulum] -> H+[endoplasmic reticulum] + GDP [endoplasmic reticulum] + phosphate [endoplasmic reticulum] + KLMA_80006_COP_coated [endoplasmic reticulum] | several | - | - | -
KLMA_80006_COPII_common_ERGLA_Sec12p_Sar1p_Sec23p_Sec24p_Erv29p COPII formation | KLMA_80006_COP_coated [endoplasmic reticulum] -> KLMA 80006 COP coated [cytoplasm] | several | - | - | -
KLMA_80006_COPII_common_ERGLA_Ypt1p_Uso1p_bug1p_Bet3p_Bet5p_Trs20p_Trs23p_Trs31p_Trs33p COPII fusion | H2O [cytoplasm] + GTP [cytoplasm] + KLMA 80006 COP coated [cytoplasm] -> H+ [cytoplasm] + phosphate [cytoplasm] + GDP [cytoplasm] + KLMA_80006[Golgi] [Golgi] | several | - | - | -
KLMA 80007 ERAD misfold sec Kar2p complex | 14 H2O[endoplasmic reticulum] + 14 ATP [endoplasmic reticulum] + KLMA_80007 [endoplasmic reticulum] -> 14 H+[endoplasmic reticulum] + 14 phosphate [endoplasmic reticulum] + 14 ADP [endoplasmic reticulum] + KLMA_80007_misf [endoplasmic reticulum] | several | - | - | -
KLMA 80007 cycle accumulation sec acc kar2p complex | 140 H2O[endoplasmic reticulum] + 140 ATP [endoplasmic reticulum] + KLMA_80007_misf2 [endoplasmic reticulum] -> 140 H+[endoplasmic reticulum] + 140 phosphate [endoplasmic reticulum] + 140 ADP [endoplasmic reticulum] + KLMA_80007_misfolding_acc [endoplasmic reticulum] | several | - | - | -
KLMA_80007_COPII_TransM_ERGL1B_sec_Sec12p_Sar1p_Sec23p_Sec24p_Bet1p_Bos1p_complex Pre budding complex forming for soluble proteins | H2O[endoplasmic reticulum] + GTP [endoplasmic reticulum] + KLMA_80007 [endoplasmic reticulum] -> H+[endoplasmic reticulum] + GDP [endoplasmic reticulum] + phosphate [endoplasmic reticulum] + KLMA_80007_COP_coated [endoplasmic reticulum] | several | - | - | -
KLMA_80007_COPII_common_ERGLA_Sec12p_Sar1p_Sec23p_Sec24p_Erv29p COPII formation | KLMA_80007_COP_coated [endoplasmic reticulum] -> KLMA 80007 COP coated [cytoplasm] | several | - | - | -
KLMA_80007_COPII_common_ERGLA_Ypt1p_Uso1p_bug1p_Bet3p_Bet5p_Trs20p_Trs23p_Trs31p_Trs33p COPII fusion | H2O [cytoplasm] + GTP [cytoplasm] + KLMA 80007 COP coated [cytoplasm] -> H+ [cytoplasm] + phosphate [cytoplasm] + GDP [cytoplasm] + KLMA_80007[Golgi] [Golgi] | several | - | - | -
KLMA_80015_ERNG_FLI_NG_Cwh41p_complex ER Glycan trimming I | 3 H2O[endoplasmic reticulum] + KLMA_80015_G3M9 [endoplasmic reticulum] -> 3 D-glucose[endoplasmic reticulum] + KLMA_80015_G2M9 [endoplasmic reticulum] | several | - | - | -
KLMA_80015_ERNG_FLII_NG_Rot2p_complex ER Glycan trimming II | 3 H2O[endoplasmic reticulum] + KLMA_80015_G2M9 [endoplasmic reticulum] -> 3 D-glucose[endoplasmic reticulum] + KLMA_80015_G1M9 [endoplasmic reticulum] | several | - | - | -
KLMA_80015_ERNG_FLIII_NG_Rot2p_complex ER Glycan trimming III | 3 H2O[endoplasmic reticulum] + KLMA_80015_G1M9 [endoplasmic reticulum] -> 3 D-glucose[endoplasmic reticulum] + KLMA_80015_M9 [endoplasmic reticulum] | several | - | - | -
KLMA_80015_ERNG_FLIV_NG_Mns1p_complex ER demanosylation I | 3 H2O[endoplasmic reticulum] + KLMA_80015_M9 [endoplasmic reticulum] -> 3 D-mannose [endoplasmic reticulum] + KLMA_80015_M8 [endoplasmic reticulum] | several | - | - | -
KLMA_80015_M8_COPII_TransM_ERGL1B_sec_Sec12p_Sar1p_Sec23p_Sec24p_Bet1p_Bos1p_complex Pre budding complex forming for soluble proteins | H2O[endoplasmic reticulum] + GTP [endoplasmic reticulum] + KLMA_80015_M8 [endoplasmic reticulum] -> H+[endoplasmic reticulum] + GDP [endoplasmic reticulum] + phosphate [endoplasmic reticulum] + KLMA_80015_M8_COP_coated [endoplasmic reticulum] | several | - | - | -
KLMA_80015_M8_COPII_common_ERGLA_Sec12p_Sar1p_Sec23p_Sec24p_Erv29p COPII formation | KLMA_80015_M8_COP_coated [endoplasmic reticulum] -> KLMA 80015 M8 COP coated [cytoplasm] | several | - | - | -
KLMA_80015_M8_COPII_common_ERGLA_Ypt1p_Uso1p_bug1p_Bet3p_Bet5p_Trs20p_Trs23p_Trs31p_Trs33p COPII fusion | H2O [cytoplasm] + GTP [cytoplasm] + KLMA 80015 M8 COP coated [cytoplasm] -> H+ [cytoplasm] + phosphate [cytoplasm] + GDP [cytoplasm] + KLMA 80015 M8[Golgi] [Golgi] | several | - | - | -
KLMA 80015 M9 ERAD misfold sec Kar2p complex | 15 H2O[endoplasmic reticulum] + 15 ATP [endoplasmic reticulum] + KLMA_80015_M9 [endoplasmic reticulum] -> 15 H+[endoplasmic reticulum] + 15 phosphate [endoplasmic reticulum] + 15 ADP [endoplasmic reticulum] + KLMA_80015_M9_misf [endoplasmic reticulum] | several | - | - | -
KLMA_80015_M9_ER demanosylation_s_ERAD3A_sec_Mns1p_complex | 3 H2O[endoplasmic reticulum] + KLMA_80015_M9_misf_G1 [endoplasmic reticulum] -> 3 D-mannose [endoplasmic reticulum] + KLMA_80015_M9_misf_G2 [endoplasmic reticulum] | several | - | - | -
KLMA_80015_M9_ERNG_FL_NG_Htm1p_Pdi1P complex ER demanosylation | 3 H2O[endoplasmic reticulum] + KLMA_80015_M9_misf_G2 [endoplasmic reticulum] -> 3 D-mannose [endoplasmic reticulum] + KLMA_80015_M9_misf_G3 [endoplasmic reticulum] | several | - | - | -
KLMA 80015 M9 cycle accumulation sec acc kar2p complex | 150 H2O[endoplasmic reticulum] + 150 ATP [endoplasmic reticulum] + KLMA_80015_M9_misf2 [endoplasmic reticulum] -> 150 H+[endoplasmic reticulum] + 150 phosphate [endoplasmic reticulum] + 150 ADP [endoplasmic reticulum] + KLMA_80015_M9_misfolding_acc [endoplasmic reticulum] | several | - | - | -
KLMA 80021 ERAD misfold sec Kar2p complex | 20 H2O[endoplasmic reticulum] + 20 ATP [endoplasmic reticulum] + KLMA_80021 [endoplasmic reticulum] -> 20 H+[endoplasmic reticulum] + 20 phosphate [endoplasmic reticulum] + 20 ADP [endoplasmic reticulum] + KLMA_80021_misf [endoplasmic reticulum] | several | - | - | -
KLMA_60281_GPI_the luminal part of the protein is attached to a GPI anchor via a phosphoethanolaminethe luminal part of the protein is attached to a GPI anchor via a phosphoethanolamine_GPIR_complex | 6-O-2-O-((2-aminoethyl)phosphoryl)-alpha-D-mannosyl-(1-2)-{alpha-D-mannosyl-2-O-((2-aminoethyl)phosphoryl)-(1-2)-alpha-D-mannosyl-(1-6)-2-O-((2-aminoethyl)phosphoryl)-alpha-D-mannosyl-(1-4)-alpha-D-glucosaminyl}-O-acyl-1-phosphatidyl-1D-myo-inositol [endoplasmic reticulum] + KLMA_60281 [endoplasmic reticulum] -> H2O[endoplasmic reticulum] + KLMA_60281_GPI_G1 [endoplasmic reticulum] | several | - | - | -
KLMA_60281_GPI_removes the acyl chain from the inositol_Bst1p | KLMA_60281_GPI_G1 [endoplasmic reticulum] -> palmitate [endoplasmic reticulum membrane] + KLMA_60281_GPI_G2 [endoplasmic reticulum] | several | - | - | -
KLMA 80021 cycle accumulation sec acc kar2p complex | 200 H2O[endoplasmic reticulum] + 200 ATP [endoplasmic reticulum] + KLMA_80021_misf2 [endoplasmic reticulum] -> 200 H+[endoplasmic reticulum] + 200 phosphate [endoplasmic reticulum] + 200 ADP [endoplasmic reticulum] + KLMA_80021_misfolding_acc [endoplasmic reticulum] | several | - | - | -
KLMA_80021_COPII_TransM_ERGL1B_sec_Sec12p_Sar1p_Sec23p_Sec24p_Bet1p_Bos1p_complex Pre budding complex forming for soluble proteins | H2O[endoplasmic reticulum] + GTP [endoplasmic reticulum] + KLMA_80021 [endoplasmic reticulum] -> H+[endoplasmic reticulum] + GDP [endoplasmic reticulum] + phosphate [endoplasmic reticulum] + KLMA_80021_COP_coated [endoplasmic reticulum] | several | - | - | -
KLMA_80021_COPII_common_ERGLA_Sec12p_Sar1p_Sec23p_Sec24p_Erv29p COPII formation | KLMA_80021_COP_coated [endoplasmic reticulum] -> KLMA 80021 COP coated [cytoplasm] | several | - | - | -
KLMA_80021_COPII_common_ERGLA_Ypt1p_Uso1p_bug1p_Bet3p_Bet5p_Trs20p_Trs23p_Trs31p_Trs33p COPII fusion | H2O [cytoplasm] + GTP [cytoplasm] + KLMA 80021 COP coated [cytoplasm] -> H+ [cytoplasm] + phosphate [cytoplasm] + GDP [cytoplasm] + KLMA_80021[Golgi] [Golgi] | several | - | - | -
KLMA_80037_OG_M1_ERNG_FLI_NG_Cwh41p_complex ER Glycan trimming I | 5 H2O[endoplasmic reticulum] + KLMA_80037_OG_M1_G3M9 [endoplasmic reticulum] -> 5 D-glucose[endoplasmic reticulum] + KLMA_80037_OG_M1_G2M9 [endoplasmic reticulum] | several | - | - | -
KLMA_80037_OG_M1_ERNG_FLII_NG_Rot2p_complex ER Glycan trimming II | 5 H2O[endoplasmic reticulum] + KLMA_80037_OG_M1_G2M9 [endoplasmic reticulum] -> 5 D-glucose[endoplasmic reticulum] + KLMA_80037_OG_M1_G1M9 [endoplasmic reticulum] | several | - | - | -
KLMA_80037_OG_M1_ERNG_FLIII_NG_Rot2p_complex ER Glycan trimming III | 5 H2O[endoplasmic reticulum] + KLMA_80037_OG_M1_G1M9 [endoplasmic reticulum] -> 5 D-glucose[endoplasmic reticulum] + KLMA_80037_OG_M1_M9 [endoplasmic reticulum] | several | - | - | -
KLMA_80037_OG_M1_ERNG_FLIV_NG_Mns1p_complex ER demanosylation I | 5 H2O[endoplasmic reticulum] + KLMA_80037_OG_M1_M9 [endoplasmic reticulum] -> 5 D-mannose [endoplasmic reticulum] + KLMA_80037_OG_M1_M8 [endoplasmic reticulum] | several | - | - | -
KLMA_80037_OG_M1_M8_COPII_TransM_ERGL1B_sec_Sec12p_Sar1p_Sec23p_Sec24p_Bet1p_Bos1p_complex Pre budding complex forming for soluble proteins | H2O[endoplasmic reticulum] + GTP [endoplasmic reticulum] + KLMA_80037_OG_M1_M8 [endoplasmic reticulum] -> H+[endoplasmic reticulum] + GDP [endoplasmic reticulum] + phosphate [endoplasmic reticulum] + KLMA_80037_OG_M1_M8_COP_coated [endoplasmic reticulum] | several | - | - | -
KLMA_80037_OG_M1_M8_COPII_common_ERGLA_Sec12p_Sar1p_Sec23p_Sec24p_Erv29p COPII formation | KLMA_80037_OG_M1_M8_COP_coated [endoplasmic reticulum] -> KLMA 80037 OG M1 M8 COP coated [cytoplasm] | several | - | - | -
KLMA_80037_OG_M1_M8_COPII_common_ERGLA_Ypt1p_Uso1p_bug1p_Bet3p_Bet5p_Trs20p_Trs23p_Trs31p_Trs33p COPII fusion | H2O [cytoplasm] + GTP [cytoplasm] + KLMA 80037 OG M1 M8 COP coated [cytoplasm] -> H+ [cytoplasm] + phosphate [cytoplasm] + GDP [cytoplasm] + KLMA 80037 OG M1 M8[Golgi] [Golgi] | several | - | - | -
KLMA 80037 OG M1 M9 ERAD misfold sec Kar2p complex | 14 H2O[endoplasmic reticulum] + 14 ATP [endoplasmic reticulum] + KLMA_80037_OG_M1_M9 [endoplasmic reticulum] -> 14 H+[endoplasmic reticulum] + 14 phosphate [endoplasmic reticulum] + 14 ADP [endoplasmic reticulum] + KLMA_80037_OG_M1_M9_misf [endoplasmic reticulum] | several | - | - | -
KLMA_80037_OG_M1_M9_ER demanosylation_s_ERAD3A_sec_Mns1p_complex | 5 H2O[endoplasmic reticulum] + KLMA_80037_OG_M1_M9_misf_G1 [endoplasmic reticulum] -> 5 D-mannose [endoplasmic reticulum] + KLMA_80037_OG_M1_M9_misf_G2 [endoplasmic reticulum] | several | - | - | -
KLMA_80037_OG_M1_M9_ERNG_FL_NG_Htm1p_Pdi1P complex ER demanosylation | 5 H2O[endoplasmic reticulum] + KLMA_80037_OG_M1_M9_misf_G2 [endoplasmic reticulum] -> 5 D-mannose [endoplasmic reticulum] + KLMA_80037_OG_M1_M9_misf_G3 [endoplasmic reticulum] | several | - | - | -
KLMA 80037 OG M1 M9 cycle accumulation sec acc kar2p complex | 140 H2O[endoplasmic reticulum] + 140 ATP [endoplasmic reticulum] + KLMA_80037_OG_M1_M9_misf2 [endoplasmic reticulum] -> 140 H+[endoplasmic reticulum] + 140 phosphate [endoplasmic reticulum] + 140 ADP [endoplasmic reticulum] + KLMA_80037_OG_M1_M9_misfolding_acc [endoplasmic reticulum] | several | - | - | -
KLMA 80045 ERAD misfold sec Kar2p complex | 7 H2O[endoplasmic reticulum] + 7 ATP [endoplasmic reticulum] + KLMA_80045 [endoplasmic reticulum] -> 7 H+[endoplasmic reticulum] + 7 phosphate [endoplasmic reticulum] + 7 ADP [endoplasmic reticulum] + KLMA_80045_misf [endoplasmic reticulum] | several | - | - | -
KLMA 80045 cycle accumulation sec acc kar2p complex | 70 H2O[endoplasmic reticulum] + 70 ATP [endoplasmic reticulum] + KLMA_80045_misf2 [endoplasmic reticulum] -> 70 H+[endoplasmic reticulum] + 70 phosphate [endoplasmic reticulum] + 70 ADP [endoplasmic reticulum] + KLMA_80045_misfolding_acc [endoplasmic reticulum] | several | - | - | -
KLMA_80045_s_COPII_normal_ERGL1A_sec_Sec12p_Sar1p_Sec23p_Sec24p_Erv29p_Bet1p_Bos1p_complex Pre budding complex forming for soluble proteins | H2O[endoplasmic reticulum] + GTP [endoplasmic reticulum] + KLMA_80045 [endoplasmic reticulum] -> H+[endoplasmic reticulum] + GDP [endoplasmic reticulum] + phosphate [endoplasmic reticulum] + KLMA_80045_COP_coated [endoplasmic reticulum] | several | - | - | -
KLMA_80045_COPII_common_ERGLA_Sec12p_Sar1p_Sec23p_Sec24p_Erv29p COPII formation | KLMA_80045_COP_coated [endoplasmic reticulum] -> KLMA 80045 COP coated [cytoplasm] | several | - | - | -
KLMA_80045_COPII_common_ERGLA_Ypt1p_Uso1p_bug1p_Bet3p_Bet5p_Trs20p_Trs23p_Trs31p_Trs33p COPII fusion | H2O [cytoplasm] + GTP [cytoplasm] + KLMA 80045 COP coated [cytoplasm] -> H+ [cytoplasm] + phosphate [cytoplasm] + GDP [cytoplasm] + KLMA_80045[Golgi] [Golgi] | several | - | - | -
KLMA_80049_ERNG_FLI_NG_Cwh41p_complex ER Glycan trimming I | 3 H2O[endoplasmic reticulum] + KLMA_80049_G3M9 [endoplasmic reticulum] -> 3 D-glucose[endoplasmic reticulum] + KLMA_80049_G2M9 [endoplasmic reticulum] | several | - | - | -
KLMA_80049_ERNG_FLII_NG_Rot2p_complex ER Glycan trimming II | 3 H2O[endoplasmic reticulum] + KLMA_80049_G2M9 [endoplasmic reticulum] -> 3 D-glucose[endoplasmic reticulum] + KLMA_80049_G1M9 [endoplasmic reticulum] | several | - | - | -
KLMA_80049_ERNG_FLIII_NG_Rot2p_complex ER Glycan trimming III | 3 H2O[endoplasmic reticulum] + KLMA_80049_G1M9 [endoplasmic reticulum] -> 3 D-glucose[endoplasmic reticulum] + KLMA_80049_M9 [endoplasmic reticulum] | several | - | - | -
KLMA_80049_ERNG_FLIV_NG_Mns1p_complex ER demanosylation I | 3 H2O[endoplasmic reticulum] + KLMA_80049_M9 [endoplasmic reticulum] -> 3 D-mannose [endoplasmic reticulum] + KLMA_80049_M8 [endoplasmic reticulum] | several | - | - | -
KLMA_80049_M8_COPII_TransM_ERGL1B_sec_Sec12p_Sar1p_Sec23p_Sec24p_Bet1p_Bos1p_complex Pre budding complex forming for soluble proteins | H2O[endoplasmic reticulum] + GTP [endoplasmic reticulum] + KLMA_80049_M8 [endoplasmic reticulum] -> H+[endoplasmic reticulum] + GDP [endoplasmic reticulum] + phosphate [endoplasmic reticulum] + KLMA_80049_M8_COP_coated [endoplasmic reticulum] | several | - | - | -
KLMA_80049_M8_COPII_common_ERGLA_Sec12p_Sar1p_Sec23p_Sec24p_Erv29p COPII formation | KLMA_80049_M8_COP_coated [endoplasmic reticulum] -> KLMA 80049 M8 COP coated [cytoplasm] | several | - | - | -
KLMA_80049_M8_COPII_common_ERGLA_Ypt1p_Uso1p_bug1p_Bet3p_Bet5p_Trs20p_Trs23p_Trs31p_Trs33p COPII fusion | H2O [cytoplasm] + GTP [cytoplasm] + KLMA 80049 M8 COP coated [cytoplasm] -> H+ [cytoplasm] + phosphate [cytoplasm] + GDP [cytoplasm] + KLMA 80049 M8[Golgi] [Golgi] | several | - | - | -
KLMA 80049 M9 ERAD misfold sec Kar2p complex | 13 H2O[endoplasmic reticulum] + 13 ATP [endoplasmic reticulum] + KLMA_80049_M9 [endoplasmic reticulum] -> 13 H+[endoplasmic reticulum] + 13 phosphate [endoplasmic reticulum] + 13 ADP [endoplasmic reticulum] + KLMA_80049_M9_misf [endoplasmic reticulum] | several | - | - | -
KLMA_80049_M9_ER demanosylation_s_ERAD3A_sec_Mns1p_complex | 3 H2O[endoplasmic reticulum] + KLMA_80049_M9_misf_G1 [endoplasmic reticulum] -> 3 D-mannose [endoplasmic reticulum] + KLMA_80049_M9_misf_G2 [endoplasmic reticulum] | several | - | - | -
KLMA_80049_M9_ERNG_FL_NG_Htm1p_Pdi1P complex ER demanosylation | 3 H2O[endoplasmic reticulum] + KLMA_80049_M9_misf_G2 [endoplasmic reticulum] -> 3 D-mannose [endoplasmic reticulum] + KLMA_80049_M9_misf_G3 [endoplasmic reticulum] | several | - | - | -
KLMA 80049 M9 cycle accumulation sec acc kar2p complex | 130 H2O[endoplasmic reticulum] + 130 ATP [endoplasmic reticulum] + KLMA_80049_M9_misf2 [endoplasmic reticulum] -> 130 H+[endoplasmic reticulum] + 130 phosphate [endoplasmic reticulum] + 130 ADP [endoplasmic reticulum] + KLMA_80049_M9_misfolding_acc [endoplasmic reticulum] | several | - | - | -
KLMA 80054 ERAD misfold sec Kar2p complex | 14 H2O[endoplasmic reticulum] + 14 ATP [endoplasmic reticulum] + KLMA_80054 [endoplasmic reticulum] -> 14 H+[endoplasmic reticulum] + 14 phosphate [endoplasmic reticulum] + 14 ADP [endoplasmic reticulum] + KLMA_80054_misf [endoplasmic reticulum] | several | - | - | -
KLMA 80054 cycle accumulation sec acc kar2p complex | 140 H2O[endoplasmic reticulum] + 140 ATP [endoplasmic reticulum] + KLMA_80054_misf2 [endoplasmic reticulum] -> 140 H+[endoplasmic reticulum] + 140 phosphate [endoplasmic reticulum] + 140 ADP [endoplasmic reticulum] + KLMA_80054_misfolding_acc [endoplasmic reticulum] | several | - | - | -
KLMA_80054_COPII_TransM_ERGL1B_sec_Sec12p_Sar1p_Sec23p_Sec24p_Bet1p_Bos1p_complex Pre budding complex forming for soluble proteins | H2O[endoplasmic reticulum] + GTP [endoplasmic reticulum] + KLMA_80054 [endoplasmic reticulum] -> H+[endoplasmic reticulum] + GDP [endoplasmic reticulum] + phosphate [endoplasmic reticulum] + KLMA_80054_COP_coated [endoplasmic reticulum] | several | - | - | -
KLMA_80054_COPII_common_ERGLA_Sec12p_Sar1p_Sec23p_Sec24p_Erv29p COPII formation | KLMA_80054_COP_coated [endoplasmic reticulum] -> KLMA 80054 COP coated [cytoplasm] | several | - | - | -
KLMA_80054_COPII_common_ERGLA_Ypt1p_Uso1p_bug1p_Bet3p_Bet5p_Trs20p_Trs23p_Trs31p_Trs33p COPII fusion | H2O [cytoplasm] + GTP [cytoplasm] + KLMA 80054 COP coated [cytoplasm] -> H+ [cytoplasm] + phosphate [cytoplasm] + GDP [cytoplasm] + KLMA_80054[Golgi] [Golgi] | several | - | - | -
KLMA_80062_ERNG_FLI_NG_Cwh41p_complex ER Glycan trimming I | H2O[endoplasmic reticulum] + KLMA_80062_G3M9 [endoplasmic reticulum] -> D-glucose[endoplasmic reticulum] + KLMA_80062_G2M9 [endoplasmic reticulum] | several | - | - | -
KLMA_80062_ERNG_FLII_NG_Rot2p_complex ER Glycan trimming II | H2O[endoplasmic reticulum] + KLMA_80062_G2M9 [endoplasmic reticulum] -> D-glucose[endoplasmic reticulum] + KLMA_80062_G1M9 [endoplasmic reticulum] | several | - | - | -
KLMA_80062_ERNG_FLIII_NG_Rot2p_complex ER Glycan trimming III | H2O[endoplasmic reticulum] + KLMA_80062_G1M9 [endoplasmic reticulum] -> D-glucose[endoplasmic reticulum] + KLMA_80062_M9 [endoplasmic reticulum] | several | - | - | -
KLMA_80062_ERNG_FLIV_NG_Mns1p_complex ER demanosylation I | H2O[endoplasmic reticulum] + KLMA_80062_M9 [endoplasmic reticulum] -> D-mannose [endoplasmic reticulum] + KLMA_80062_M8 [endoplasmic reticulum] | several | - | - | -
KLMA_80062_M8_COPII_TransM_ERGL1B_sec_Sec12p_Sar1p_Sec23p_Sec24p_Bet1p_Bos1p_complex Pre budding complex forming for soluble proteins | H2O[endoplasmic reticulum] + GTP [endoplasmic reticulum] + KLMA_80062_M8 [endoplasmic reticulum] -> H+[endoplasmic reticulum] + GDP [endoplasmic reticulum] + phosphate [endoplasmic reticulum] + KLMA_80062_M8_COP_coated [endoplasmic reticulum] | several | - | - | -
KLMA_80062_M8_COPII_common_ERGLA_Sec12p_Sar1p_Sec23p_Sec24p_Erv29p COPII formation | KLMA_80062_M8_COP_coated [endoplasmic reticulum] -> KLMA 80062 M8 COP coated [cytoplasm] | several | - | - | -
KLMA_80062_M8_COPII_common_ERGLA_Ypt1p_Uso1p_bug1p_Bet3p_Bet5p_Trs20p_Trs23p_Trs31p_Trs33p COPII fusion | H2O [cytoplasm] + GTP [cytoplasm] + KLMA 80062 M8 COP coated [cytoplasm] -> H+ [cytoplasm] + phosphate [cytoplasm] + GDP [cytoplasm] + KLMA 80062 M8[Golgi] [Golgi] | several | - | - | -
KLMA 80062 M9 ERAD misfold sec Kar2p complex | 19 H2O[endoplasmic reticulum] + 19 ATP [endoplasmic reticulum] + KLMA_80062_M9 [endoplasmic reticulum] -> 19 H+[endoplasmic reticulum] + 19 phosphate [endoplasmic reticulum] + 19 ADP [endoplasmic reticulum] + KLMA_80062_M9_misf [endoplasmic reticulum] | several | - | - | -
KLMA_80062_M9_ER demanosylation_s_ERAD3A_sec_Mns1p_complex | H2O[endoplasmic reticulum] + KLMA_80062_M9_misf_G1 [endoplasmic reticulum] -> D-mannose [endoplasmic reticulum] + KLMA_80062_M9_misf_G2 [endoplasmic reticulum] | several | - | - | -
KLMA_80062_M9_ERNG_FL_NG_Htm1p_Pdi1P complex ER demanosylation | H2O[endoplasmic reticulum] + KLMA_80062_M9_misf_G2 [endoplasmic reticulum] -> D-mannose [endoplasmic reticulum] + KLMA_80062_M9_misf_G3 [endoplasmic reticulum] | several | - | - | -
KLMA 80062 M9 cycle accumulation sec acc kar2p complex | 190 H2O[endoplasmic reticulum] + 190 ATP [endoplasmic reticulum] + KLMA_80062_M9_misf2 [endoplasmic reticulum] -> 190 H+[endoplasmic reticulum] + 190 phosphate [endoplasmic reticulum] + 190 ADP [endoplasmic reticulum] + KLMA_80062_M9_misfolding_acc [endoplasmic reticulum] | several | - | - | -
KLMA 80063 OG M1 ERAD misfold sec Kar2p complex | 14 H2O[endoplasmic reticulum] + 14 ATP [endoplasmic reticulum] + KLMA_80063_OG_M1 [endoplasmic reticulum] -> 14 H+[endoplasmic reticulum] + 14 phosphate [endoplasmic reticulum] + 14 ADP [endoplasmic reticulum] + KLMA_80063_OG_M1_misf [endoplasmic reticulum] | several | - | - | -
KLMA 80063 OG M1 cycle accumulation sec acc kar2p complex | 140 H2O[endoplasmic reticulum] + 140 ATP [endoplasmic reticulum] + KLMA_80063_OG_M1_misf2 [endoplasmic reticulum] -> 140 H+[endoplasmic reticulum] + 140 phosphate [endoplasmic reticulum] + 140 ADP [endoplasmic reticulum] + KLMA_80063_OG_M1_misfolding_acc [endoplasmic reticulum] | several | - | - | -
KLMA_80063_OG_M1_COPII_TransM_ERGL1B_sec_Sec12p_Sar1p_Sec23p_Sec24p_Bet1p_Bos1p_complex Pre budding complex forming for soluble proteins | H2O[endoplasmic reticulum] + GTP [endoplasmic reticulum] + KLMA_80063_OG_M1 [endoplasmic reticulum] -> H+[endoplasmic reticulum] + GDP [endoplasmic reticulum] + phosphate [endoplasmic reticulum] + KLMA_80063_OG_M1_COP_coated [endoplasmic reticulum] | several | - | - | -
KLMA_80063_OG_M1_COPII_common_ERGLA_Sec12p_Sar1p_Sec23p_Sec24p_Erv29p COPII formation | KLMA_80063_OG_M1_COP_coated [endoplasmic reticulum] -> KLMA 80063 OG M1 COP coated [cytoplasm] | several | - | - | -
KLMA_80063_OG_M1_COPII_common_ERGLA_Ypt1p_Uso1p_bug1p_Bet3p_Bet5p_Trs20p_Trs23p_Trs31p_Trs33p COPII fusion | H2O [cytoplasm] + GTP [cytoplasm] + KLMA 80063 OG M1 COP coated [cytoplasm] -> H+ [cytoplasm] + phosphate [cytoplasm] + GDP [cytoplasm] + KLMA 80063 OG M1[Golgi] [Golgi] | several | - | - | -
KLMA_80064_ERNG_FLI_NG_Cwh41p_complex ER Glycan trimming I | H2O[endoplasmic reticulum] + KLMA_80064_G3M9 [endoplasmic reticulum] -> D-glucose[endoplasmic reticulum] + KLMA_80064_G2M9 [endoplasmic reticulum] | several | - | - | -
KLMA_80064_ERNG_FLII_NG_Rot2p_complex ER Glycan trimming II | H2O[endoplasmic reticulum] + KLMA_80064_G2M9 [endoplasmic reticulum] -> D-glucose[endoplasmic reticulum] + KLMA_80064_G1M9 [endoplasmic reticulum] | several | - | - | -
KLMA_80064_ERNG_FLIII_NG_Rot2p_complex ER Glycan trimming III | H2O[endoplasmic reticulum] + KLMA_80064_G1M9 [endoplasmic reticulum] -> D-glucose[endoplasmic reticulum] + KLMA_80064_M9 [endoplasmic reticulum] | several | - | - | -
KLMA_80064_ERNG_FLIV_NG_Mns1p_complex ER demanosylation I | H2O[endoplasmic reticulum] + KLMA_80064_M9 [endoplasmic reticulum] -> D-mannose [endoplasmic reticulum] + KLMA_80064_M8 [endoplasmic reticulum] | several | - | - | -
KLMA_80064_M8_COPII_TransM_ERGL1B_sec_Sec12p_Sar1p_Sec23p_Sec24p_Bet1p_Bos1p_complex Pre budding complex forming for soluble proteins | H2O[endoplasmic reticulum] + GTP [endoplasmic reticulum] + KLMA_80064_M8 [endoplasmic reticulum] -> H+[endoplasmic reticulum] + GDP [endoplasmic reticulum] + phosphate [endoplasmic reticulum] + KLMA_80064_M8_COP_coated [endoplasmic reticulum] | several | - | - | -
KLMA_80064_M8_COPII_common_ERGLA_Sec12p_Sar1p_Sec23p_Sec24p_Erv29p COPII formation | KLMA_80064_M8_COP_coated [endoplasmic reticulum] -> KLMA 80064 M8 COP coated [cytoplasm] | several | - | - | -
KLMA_80064_M8_COPII_common_ERGLA_Ypt1p_Uso1p_bug1p_Bet3p_Bet5p_Trs20p_Trs23p_Trs31p_Trs33p COPII fusion | H2O [cytoplasm] + GTP [cytoplasm] + KLMA 80064 M8 COP coated [cytoplasm] -> H+ [cytoplasm] + phosphate [cytoplasm] + GDP [cytoplasm] + KLMA 80064 M8[Golgi] [Golgi] | several | - | - | -
KLMA 80064 M9 ERAD misfold sec Kar2p complex | 19 H2O[endoplasmic reticulum] + 19 ATP [endoplasmic reticulum] + KLMA_80064_M9 [endoplasmic reticulum] -> 19 H+[endoplasmic reticulum] + 19 phosphate [endoplasmic reticulum] + 19 ADP [endoplasmic reticulum] + KLMA_80064_M9_misf [endoplasmic reticulum] | several | - | - | -
KLMA_80064_M9_ER demanosylation_s_ERAD3A_sec_Mns1p_complex | H2O[endoplasmic reticulum] + KLMA_80064_M9_misf_G1 [endoplasmic reticulum] -> D-mannose [endoplasmic reticulum] + KLMA_80064_M9_misf_G2 [endoplasmic reticulum] | several | - | - | -
KLMA_80064_M9_ERNG_FL_NG_Htm1p_Pdi1P complex ER demanosylation | H2O[endoplasmic reticulum] + KLMA_80064_M9_misf_G2 [endoplasmic reticulum] -> D-mannose [endoplasmic reticulum] + KLMA_80064_M9_misf_G3 [endoplasmic reticulum] | several | - | - | -
KLMA 80064 M9 cycle accumulation sec acc kar2p complex | 190 H2O[endoplasmic reticulum] + 190 ATP [endoplasmic reticulum] + KLMA_80064_M9_misf2 [endoplasmic reticulum] -> 190 H+[endoplasmic reticulum] + 190 phosphate [endoplasmic reticulum] + 190 ADP [endoplasmic reticulum] + KLMA_80064_M9_misfolding_acc [endoplasmic reticulum] | several | - | - | -
KLMA 80068 ERAD misfold sec Kar2p complex | 8 H2O[endoplasmic reticulum] + 8 ATP [endoplasmic reticulum] + KLMA_80068 [endoplasmic reticulum] -> 8 H+[endoplasmic reticulum] + 8 phosphate [endoplasmic reticulum] + 8 ADP [endoplasmic reticulum] + KLMA_80068_misf [endoplasmic reticulum] | several | - | - | -
KLMA 80068 cycle accumulation sec acc kar2p complex | 80 H2O[endoplasmic reticulum] + 80 ATP [endoplasmic reticulum] + KLMA_80068_misf2 [endoplasmic reticulum] -> 80 H+[endoplasmic reticulum] + 80 phosphate [endoplasmic reticulum] + 80 ADP [endoplasmic reticulum] + KLMA_80068_misfolding_acc [endoplasmic reticulum] | several | - | - | -
KLMA_60419_GPI_the luminal part of the protein is attached to a GPI anchor via a phosphoethanolaminethe luminal part of the protein is attached to a GPI anchor via a phosphoethanolamine_GPIR_complex | 6-O-2-O-((2-aminoethyl)phosphoryl)-alpha-D-mannosyl-(1-2)-{alpha-D-mannosyl-2-O-((2-aminoethyl)phosphoryl)-(1-2)-alpha-D-mannosyl-(1-6)-2-O-((2-aminoethyl)phosphoryl)-alpha-D-mannosyl-(1-4)-alpha-D-glucosaminyl}-O-acyl-1-phosphatidyl-1D-myo-inositol [endoplasmic reticulum] + KLMA_60419 [endoplasmic reticulum] -> H2O[endoplasmic reticulum] + KLMA_60419_GPI_G1 [endoplasmic reticulum] | several | - | - | -
KLMA_60419_GPI_removes the acyl chain from the inositol_Bst1p | KLMA_60419_GPI_G1 [endoplasmic reticulum] -> palmitate [endoplasmic reticulum membrane] + KLMA_60419_GPI_G2 [endoplasmic reticulum] | several | - | - | -
KLMA_80068_COPII_TransM_ERGL1B_sec_Sec12p_Sar1p_Sec23p_Sec24p_Bet1p_Bos1p_complex Pre budding complex forming for soluble proteins | H2O[endoplasmic reticulum] + GTP [endoplasmic reticulum] + KLMA_80068 [endoplasmic reticulum] -> H+[endoplasmic reticulum] + GDP [endoplasmic reticulum] + phosphate [endoplasmic reticulum] + KLMA_80068_COP_coated [endoplasmic reticulum] | several | - | - | -
KLMA_80068_COPII_common_ERGLA_Sec12p_Sar1p_Sec23p_Sec24p_Erv29p COPII formation | KLMA_80068_COP_coated [endoplasmic reticulum] -> KLMA 80068 COP coated [cytoplasm] | several | - | - | -
KLMA_80068_COPII_common_ERGLA_Ypt1p_Uso1p_bug1p_Bet3p_Bet5p_Trs20p_Trs23p_Trs31p_Trs33p COPII fusion | H2O [cytoplasm] + GTP [cytoplasm] + KLMA 80068 COP coated [cytoplasm] -> H+ [cytoplasm] + phosphate [cytoplasm] + GDP [cytoplasm] + KLMA_80068[Golgi] [Golgi] | several | - | - | -
KLMA_80071_OG_M1_ERNG_FLI_NG_Cwh41p_complex ER Glycan trimming I | 5 H2O[endoplasmic reticulum] + KLMA_80071_OG_M1_G3M9 [endoplasmic reticulum] -> 5 D-glucose[endoplasmic reticulum] + KLMA_80071_OG_M1_G2M9 [endoplasmic reticulum] | several | - | - | -
KLMA_80071_OG_M1_ERNG_FLII_NG_Rot2p_complex ER Glycan trimming II | 5 H2O[endoplasmic reticulum] + KLMA_80071_OG_M1_G2M9 [endoplasmic reticulum] -> 5 D-glucose[endoplasmic reticulum] + KLMA_80071_OG_M1_G1M9 [endoplasmic reticulum] | several | - | - | -
KLMA_80071_OG_M1_ERNG_FLIII_NG_Rot2p_complex ER Glycan trimming III | 5 H2O[endoplasmic reticulum] + KLMA_80071_OG_M1_G1M9 [endoplasmic reticulum] -> 5 D-glucose[endoplasmic reticulum] + KLMA_80071_OG_M1_M9 [endoplasmic reticulum] | several | - | - | -
KLMA_80071_OG_M1_ERNG_FLIV_NG_Mns1p_complex ER demanosylation I | 5 H2O[endoplasmic reticulum] + KLMA_80071_OG_M1_M9 [endoplasmic reticulum] -> 5 D-mannose [endoplasmic reticulum] + KLMA_80071_OG_M1_M8 [endoplasmic reticulum] | several | - | - | -
KLMA_80071_OG_M1_M8_COPII_TransM_ERGL1B_sec_Sec12p_Sar1p_Sec23p_Sec24p_Bet1p_Bos1p_complex Pre budding complex forming for soluble proteins | H2O[endoplasmic reticulum] + GTP [endoplasmic reticulum] + KLMA_80071_OG_M1_M8 [endoplasmic reticulum] -> H+[endoplasmic reticulum] + GDP [endoplasmic reticulum] + phosphate [endoplasmic reticulum] + KLMA_80071_OG_M1_M8_COP_coated [endoplasmic reticulum] | several | - | - | -
KLMA_80071_OG_M1_M8_COPII_common_ERGLA_Sec12p_Sar1p_Sec23p_Sec24p_Erv29p COPII formation | KLMA_80071_OG_M1_M8_COP_coated [endoplasmic reticulum] -> KLMA 80071 OG M1 M8 COP coated [cytoplasm] | several | - | - | -
KLMA_80071_OG_M1_M8_COPII_common_ERGLA_Ypt1p_Uso1p_bug1p_Bet3p_Bet5p_Trs20p_Trs23p_Trs31p_Trs33p COPII fusion | H2O [cytoplasm] + GTP [cytoplasm] + KLMA 80071 OG M1 M8 COP coated [cytoplasm] -> H+ [cytoplasm] + phosphate [cytoplasm] + GDP [cytoplasm] + KLMA 80071 OG M1 M8[Golgi] [Golgi] | several | - | - | -
KLMA 80071 OG M1 M9 ERAD misfold sec Kar2p complex | 15 H2O[endoplasmic reticulum] + 15 ATP [endoplasmic reticulum] + KLMA_80071_OG_M1_M9 [endoplasmic reticulum] -> 15 H+[endoplasmic reticulum] + 15 phosphate [endoplasmic reticulum] + 15 ADP [endoplasmic reticulum] + KLMA_80071_OG_M1_M9_misf [endoplasmic reticulum] | several | - | - | -

Subsystem: Transport